O-Antigen nucleotide sugar biosynthesis - Gluconobacter oxydans 621H
KEGG pathway gox00541
Organism: Gluconobacter oxydans 621H (Prokaryotes > Bacteria > Alphaproteobacteria > Gluconobacter)
Genes are placed on KEGG's reference pathway by orthology. The organism may not use every step.
Class: Metabolism > Glycan biosynthesis and metabolism

[GDP-D-Rha biosynthesis, GDP-Man => GDP-D-Rha (module M01018, complete in this genome)]
1) GDP-mannose => GDP-4-dehydro-6-deoxy-D-mannose. GDP-mannose <=> GDP-4-dehydro-6-deoxy-D-mannose + H2O (R00888, EC 4.2.1.47). Catalysed by GDPmannose 4,6-dehydratase: GOX1612.
2) GDP-4-dehydro-6-deoxy-D-mannose => GDP-6-deoxy-D-mannose. GDP-6-deoxy-D-mannose + NAD+ <=> GDP-4-dehydro-6-deoxy-D-mannose + NADH + H+ (R03397, EC 1.1.1.281). Catalysed by GDP-4-dehydro-6-deoxy-D-mannose reductase: GOX1611, GOX1292. Alternatively: GDP-6-deoxy-D-mannose + NADP+ <=> GDP-4-dehydro-6-deoxy-D-mannose + NADPH + H+ (R03399, EC 1.1.1.281). Catalysed by GDP-4-dehydro-6-deoxy-D-mannose reductase: GOX1611, GOX1292.

[dTDP-L-Rha biosynthesis, Glc-1P => dTDP-L-Rha (module M00793, partly present)]
1) D-Glucose 1-phosphate => dTDP-glucose. Reaction R02328. No gene is listed for this step.
2) dTDP-glucose => dTDP-4-oxo-6-deoxy-D-glucose. dTDP-glucose <=> dTDP-4-oxo-6-deoxy-D-glucose + H2O (R06513, EC 4.2.1.46). Catalysed by dTDP-glucose 4,6-dehydratase: GOX1053.
3) dTDP-4-oxo-6-deoxy-D-glucose <=> dTDP-4-dehydro-beta-L-rhamnose (R06514, EC 5.1.3.13). Catalysed by dTDP-4-dehydrorhamnose 3,5-epimerase: GOX1051.
4) dTDP-4-dehydro-beta-L-rhamnose => dTDP-L-rhamnose. dTDP-L-rhamnose + NADP+ <=> dTDP-4-dehydro-beta-L-rhamnose + NADPH + H+ (R02777, EC 1.1.1.133). Catalysed by dTDP-4-dehydrorhamnose reductase: GOX1050.

[Further reactions]
- UDP-glucose => UDP-glucuronate. UDP-glucose + H2O + 2 NAD+ <=> UDP-glucuronate + 2 NADH + 2 H+ (R00286, EC 1.1.1.22). Catalysed by UDPglucose 6-dehydrogenase: GOX0924.
- UDP-2-acetamido-2-deoxy-alpha-D-ribo-hex-3-uluronate => UDP-2-acetamido-3-amino-2,3-dideoxy-alpha-D-glucuronate. UDP-2-acetamido-2-deoxy-alpha-D-ribo-hex-3-uluronate + L-Glutamate <=> UDP-2-acetamido-3-amino-2,3-dideoxy-alpha-D-glucuronate + 2-Oxoglutarate (R10141, EC 2.6.1.98). Catalysed by UDP-2-acetamido-2-deoxy-ribo-hexuluronate aminotransferase: GOX1922.
- D-Mannose 1-phosphate <=> GDP-mannose. GTP + D-Mannose 1-phosphate <=> Diphosphate + GDP-mannose (R00885, EC 2.7.7.13). Catalysed by mannose-1-phosphate guanylyltransferase / mannose-6-phosphate isomerase: GOX0455.
- N-Acetyl-alpha-D-glucosamine 1-phosphate => UDP-N-acetyl-alpha-D-glucosamine. UTP + N-Acetyl-alpha-D-glucosamine 1-phosphate <=> Diphosphate + UDP-N-acetyl-alpha-D-glucosamine (R00416, EC 2.7.7.23). Catalysed by bifunctional UDP-N-acetylglucosamine pyrophosphorylase / glucosamine-1-phosphate N-acetyltransferase: GOX0006.

[Other genes on the map]
- GOX1487: UDP-glucose 4-epimerase [K01784; EC 5.1.3.2]
- GOX1488: UDP-galactopyranose mutase [K01854; EC 5.4.99.9]
- GOX1155: UDP-N-acetylglucosamine 4-epimerase [K08679; EC 5.1.3.6]
- GOX0044: Phosphomannomutase [K01840; EC 5.4.2.8]

[Modules complete in this genome]
- GDP-D-Rha biosynthesis, GDP-Man => GDP-D-Rha (M01018)
